One subsystem of CL_bin_4_pep (JianfengLiu1/Biohydrogen_GEMs_iMeta), a genome-scale metabolic model of an organism or community that the file does not name: 8 reactions and 2 genes.
The model file names no subsystems; reactions are grouped by the subsystem or pathway that their identifiers have in BiGG, VMH, KEGG or MetaCyc, so a group may be only a fragment of its pathway.

- H2O + NADH -> (R)-NADHX in the cytosol. NADH hydratase, encoded by CL_bin_4_GM000986 (can also be spontaneous).
- Adenosine 5'-(3-{5-[(2S)-5-carbamoyl-2-hydroxy-3,4-dihydropyridin-1-yl]-5-deoxy-?-D-ribofuranosyl} dihydrogen diphosphate) <-> (R)-NADHX in the cytosol. NADHX epimerase, encoded by CL_bin_4_GM001915.
- H2O + NADH -> Adenosine 5'-(3-{5-[(2S)-5-carbamoyl-2-hydroxy-3,4-dihydropyridin-1-yl]-5-deoxy-?-D-ribofuranosyl} dihydrogen diphosphate) in the cytosol. NADH hydratase, encoded by CL_bin_4_GM000986 (can also be spontaneous).
- ADP + Adenosine 5'-(3-{5-[(2S)-5-carbamoyl-2-hydroxy-3,4-dihydropyridin-1-yl]-5-deoxy-?-D-ribofuranosyl} dihydrogen diphosphate) -> AMP + H+ + NADH + Phosphate in the cytosol. NADHX dehydratase, encoded by CL_bin_4_GM001915.
- H2O + NADPH -> (R)-NADPHX in the cytosol. NADPH hydratase, encoded by CL_bin_4_GM000986 (can also be spontaneous).
- (R)-NADPHX <-> (S)-NADPHX in the cytosol. NADPHX epimerase, encoded by CL_bin_4_GM001915.
- ADP + (S)-NADPHX -> AMP + H+ + NADPH + Phosphate in the cytosol. NADPHX dehydratase, encoded by CL_bin_4_GM001915.
- H2O + NADPH -> (S)-NADPHX in the cytosol. NADPH hydratase, encoded by CL_bin_4_GM000986 (can also be spontaneous).

Genes: CL_bin_4_GM000986, CL_bin_4_GM001915

Subsystem: Metabolite Repair